De Novo Triacylglycerol Biosynthesis TG(14:1(9Z)/18:1(9Z)/20:2(11Z,14Z)) (SMP0064497, PW065507)

Organism: Mus musculus
Category: Metabolite Pathway / Metabolic
Propagated by homology from SMP0032537

Summary
A triglyceride (TG, triacylglycerol, TAG, or triacylglyceride) is an ester derived from glycerol and three fatty acids. Triglycerides are the main constituents of body fat in humans and other animals, as well as vegetable fat. They are also present in the blood to enable the bidirectional transference of adipose fat and blood glucose from the liver, and are a major component of human skin oils (Wikipedia). De novo biosynthesis of triglycerides is also known as the phosphatidic acid pathway, and it is mainly associated with the liver and adipose tissue. All membrane-localized enzymes are coloured dark green in the image. First, dihydroxyacetone phosphate (or glycerone phosphate) from glycolysis is used by the cytosolic enzyme glycerol-3-phosphate dehydrogenase [NAD(+)] to synthesize sn-glycerol 3-phosphate. Second, the mitochondrial outer membrane enzyme glycerol-3-phosphate acyltransferase esterifies an acyl-group to the sn-1 position of sn-glycerol 3-phosphate to form 1-acyl-sn-glycerol 3-phosphate (lysophosphatidic acid or LPA). The next three steps are localized to the endoplasmic reticulum membrane. The enzyme 1-acyl-sn-glycerol-3-phosphate acyltransferase converts LPA into phosphatidic acid (1,2-diacyl-sn-glycerol 3-phosphate) by esterifying an acyl-group to the sn-2 position of the glycerol backbone. Next, magnesium-dependent phosphatidate phosphatase catalyzes the conversion of phosphatidic acid into diacylglycerol. Last, the enzyme diacylglycerol O-acyltransferase synthesizes triacylglycerol from diacylglycerol and a fatty acyl-CoA.

Proteins
Diacylglycerol O-acyltransferase 1 (Dgat1, Q9Z2A7); Glycerol-3-phosphate acyltransferase 1, mitochondrial (Gpam, Q61586); Phosphatidate phosphatase LPIN1 (Lpin1, Q91ZP3); 1-acyl-sn-glycerol-3-phosphate acyltransferase beta (Agpat2, Q8K3K7); Glycerol-3-phosphate dehydrogenase [NAD(+)], cytoplasmic (Gpd1, P13707)

Metabolites
Coenzyme A; DG(14:1(9Z)/18:1(9Z)/0:0); Dihydroxyacetone phosphate; Eicosadienoyl-CoA; Glycerol 3-phosphate; Hydrogen Ion; LPA(14:1(9Z)/0:0); Myristoleoyl-CoA; NAD; NADH; Oleoyl-CoA; PA(14:1(9Z)/18:1(9Z)); Phosphate; TG(14:1(9Z)/18:1(9Z)/20:2(11Z,14Z)); Water

Steps
1. NADH + Dihydroxyacetone phosphate + Hydrogen Ion => NAD + Glycerol 3-phosphate; catalysed by Glycerol-3-phosphate dehydrogenase [NAD(+)], cytoplasmic (Gpd1)
2. Myristoleoyl-CoA + Glycerol 3-phosphate => Coenzyme A + LPA(14:1(9Z)/0:0); catalysed by Glycerol-3-phosphate acyltransferase 1, mitochondrial (Gpam)
3. Transport: LPA(14:1(9Z)/0:0) [Mitochondrial Outer Membrane] => LPA(14:1(9Z)/0:0) [Endoplasmic Reticulum Membrane]
4. Oleoyl-CoA + LPA(14:1(9Z)/0:0) => Coenzyme A + PA(14:1(9Z)/18:1(9Z)); catalysed by 1-acyl-sn-glycerol-3-phosphate acyltransferase beta (Agpat2)
5. Water + PA(14:1(9Z)/18:1(9Z)) => DG(14:1(9Z)/18:1(9Z)/0:0) + Phosphate; catalysed by Phosphatidate phosphatase LPIN1 (Lpin1)
6. DG(14:1(9Z)/18:1(9Z)/0:0) + Eicosadienoyl-CoA => Coenzyme A + TG(14:1(9Z)/18:1(9Z)/20:2(11Z,14Z)); catalysed by Diacylglycerol O-acyltransferase 1 (Dgat1)

Linked pathways
Glycolysis via Dihydroxyacetone phosphate

References
PMID 8944226, PMID 3027100, PMID 3755721, PMID 3015943, PMID 11792863, PMID 11138012, PMID 16141072